AGORA2 Streptococcus pneumoniae GA13338: Purine catabolism
Organism: Streptococcus pneumoniae GA13338
7 reactions and 6 genes.

1. 5aizc decarboxylase (5AIZCDC), EC 4.1.1.21
   5-amino-1-(5-phospho-D-ribosyl)imidazole-4-carboxylate + proton => 5-amino-1-(5-phospho-D-ribosyl)imidazole + Carbon dioxide  (cytosol)
   Genes: (SPAR28_RS03825 and SPAR28_RS03830) or SPAR28_RS03830 or SPAR28_RS03825

2. Purine-Nucleoside Phosphorylase (Deoxyadenosine) (PUNP2), EC 2.4.2.1
   2-deoxyadenosine + hydrogenphosphate <=> 2-Deoxy-D-ribose 1-phosphate + Adenine  (cytosol)
   Genes: SPAR28_RS07280 or SPAR28_RS07300

3. Purine-Nucleoside Phosphorylase (Deoxyguanosine) (PUNP4), EC 2.4.2.1, 2.4.2.4
   Deoxyguanosine + hydrogenphosphate <=> 2-Deoxy-D-ribose 1-phosphate + Guanine  (cytosol)
   Genes: SPAR28_RS07280 or SPAR28_RS07300

4. Purine-Nucleoside Phosphorylase (Deoxyinosine) (PUNP6), EC 2.4.2.1, 2.4.2.4
   Deoxyinosine + hydrogenphosphate <=> 2-Deoxy-D-ribose 1-phosphate + Hypoxanthine  (cytosol)
   Genes: SPAR28_RS07280 or SPAR28_RS07300

5. Purine-Nucleoside Phosphorylase (Inosine) (PUNP5), EC 2.4.2.1, 2.4.2.15
   Inosine + hydrogenphosphate <=> Hypoxanthine + alpha-D-Ribose 1-phosphate  (cytosol)
   Genes: SPAR28_RS07280 or SPAR28_RS07300

6. Purine-Nucleoside Phosphorylase (Guanosine) (PUNP3), EC 2.4.2.1, 2.4.2.15
   Guanosine + hydrogenphosphate <=> Guanine + alpha-D-Ribose 1-phosphate  (cytosol)
   Genes: SPAR28_RS07300 or SPAR28_RS07280

7. xanthine phosphoribosyltransferase (XPPT), EC 2.4.2.22, 2.4.2.8
   5-Phospho-alpha-D-ribose 1-diphosphate + Xanthine => Diphosphate + Xanthosine 5-phosphate  (cytosol)
   Genes: SPAR28_RS14245 or SPAR28_RS12095

Genes: SPAR28_RS03825, SPAR28_RS03830, SPAR28_RS07280, SPAR28_RS07300, SPAR28_RS14245, SPAR28_RS12095